One subsystem of AGORA2 Escherichia coli O91 H21 str B2F1, a genome-scale metabolic model of Escherichia coli O91 H21 str B2F1, version 2.01: 23 reactions and 17 genes.

1. Carbamoyl-Phosphate Synthase (Glutamine-Hydrolysing), EC 6.3.5.5
   2 ATP + L-glutamine + H2O + Bicarbonate => 2 ADP + Carbamoyl phosphate + L-glutamate + 2 H+ + phosphate  (cytosol)
   Genes: 1078030.1.3723_1.peg or 1078030.1.3724_4.peg
   Rhea 18636; KEGG R00575; MetaNetX MNXR96485

2. aspartate carbamoyltransferase, EC 2.1.3.2
   L-aspartate + Carbamoyl phosphate => N-Carbamoyl-L-aspartate + H+ + phosphate  (cytosol)
   Genes: 1078030.1.718_5.peg
   Rhea 20016; KEGG R01397; MetaNetX MNXR96080

3. Dihydroorotase, EC 3.5.2.3
   (S)-dihydroorotate + H2O <=> N-Carbamoyl-L-aspartate + H+  (cytosol)
   Genes: 1078030.1.4647_6.peg
   Rhea 24299; KEGG R01993; MetaNetX MNXR97428

4. CTP Synthase (Glutamine), EC 6.3.4.2
   ATP + L-glutamine + H2O + UTP => ADP + CTP + L-glutamate + 2 H+ + phosphate  (cytosol)
   Genes: 1078030.1.1474_19.peg
   Rhea 26429; KEGG R00573; MetaNetX MNXR96945

5. dihydoorotic acid dehydrogenase (quinone8), EC 1.3.5.2
   (S)-dihydroorotate + Ubiquinone-8 => Orotate + Ubiquinol-8  (cytosol)
   Genes: 1078030.1.2626_12.peg
   MetaNetX MNXR68704

6. Orotidine-5-phosphate pyrophosphate phosphoribosyltransferase, EC 2.4.2.10
   Orotate + 5-Phospho-alpha-D-ribose 1-diphosphate => Orotidine 5-phosphate + Diphosphate  (cytosol)
   Genes: 1078030.1.102_13.peg
   MetaNetX MNXR69599

7. Orotidine-5-Phosphate Decarboxylase, EC 4.1.1.23
   H+ + Orotidine 5-phosphate => CO2 + UMP  (cytosol)
   Genes: 1078030.1.3505_14.peg
   Rhea 11599; KEGG R00965; MetaNetX MNXR102190

8. dihydroorotic acid (menaquinone-8), EC 1.3.5.2
   (S)-dihydroorotate + Menaquinone 8 => Menaquinol 8 + Orotate  (cytosol)
   Genes: 1078030.1.2626_12.peg
   MetaNetX MNXR26702

9. Uridine Kinase (ATP:Uridine), EC 2.7.1.213, 2.7.1.48
   ATP + Uridine => ADP + H+ + UMP  (cytosol)
   Genes: KEO_RS0121260
   KEGG R00964; MetaNetX MNXR105162

10. cytidine kinase (dCTP:Cytidine), EC 2.7.1.48
   Cytidine + dCTP => CMP + dCDP + H+  (cytosol)
   Genes: KEO_RS0121260
   MetaNetX MNXR73903

11. cytidine kinase (dUTP:Cytidine), EC 2.7.1.48
   Cytidine + dUTP => CMP + dUDP + H+  (cytosol)
   Genes: KEO_RS0121260
   MetaNetX MNXR73904

12. cytidine kinase (dATP:Cytidine), EC 2.7.1.48
   Cytidine + dATP => CMP + dADP + H+  (cytosol)
   Genes: KEO_RS0121260
   MetaNetX MNXR59265

13. cytidine kinase (dGTP:Cytidine), EC 2.7.1.48
   Cytidine + dGTP => CMP + dGDP + H+  (cytosol)
   Genes: KEO_RS0121260
   MetaNetX MNXR73843

14. cytidine kinase (dTTP:Cytidine), EC 2.7.1.48
   Cytidine + dTTP => CMP + dTDP + H+  (cytosol)
   Genes: KEO_RS0121260
   MetaNetX MNXR73844

15. uridine kinase (GTP:Uridine), EC 2.7.1.48
   GTP + Uridine => GDP + H+ + UMP  (cytosol)
   Genes: KEO_RS0121260
   KEGG R00968; MetaNetX MNXR105163

16. uridine kinase (ITP:Uridine), EC 2.7.1.48
   ITP(3-) + Uridine => H+ + IDP(3-) + UMP  (cytosol)
   Genes: KEO_RS0121260
   KEGG R00970; MetaNetX MNXR105164

17. uridine kinase (UTP:Uridine), EC 2.7.1.48
   Uridine + UTP => H+ + UDP + UMP  (cytosol)
   Genes: KEO_RS0121260
   MetaNetX MNXR73712

18. uridine kinase (dCTP:Uridine), EC 2.7.1.48
   dCTP + Uridine => dCDP + H+ + UMP  (cytosol)
   Genes: KEO_RS0121260
   MetaNetX MNXR73895

19. uridine kinase (dUTP:Uridine), EC 2.7.1.48
   dUTP + Uridine => dUDP + H+ + UMP  (cytosol)
   Genes: KEO_RS0121260
   MetaNetX MNXR73896

20. uridine kinase (dATP:Uridine), EC 2.7.1.48
   dATP + Uridine => dADP + H+ + UMP  (cytosol)
   Genes: KEO_RS0121260
   MetaNetX MNXR59266

21. uridine kinase (dGTP:Uridine), EC 2.7.1.48
   dGTP + Uridine => dGDP + H+ + UMP  (cytosol)
   Genes: KEO_RS0121260
   MetaNetX MNXR73814

22. uridine kinase (dTTP:Uridine), EC 2.7.1.48
   dTTP + Uridine => dTDP + H+ + UMP  (cytosol)
   Genes: KEO_RS0121260
   MetaNetX MNXR73845

23. yUMP synthetase, EC 4.2.1.70
   alpha-D-Ribose 5-phosphate + uracil <=> H2O + Pseudouridine 5-phosphate  (cytosol)
   Genes: (KEO_RS0112660 and KEO_RS0122550) or (KEO_RS0121855 and KEO_RS0119285 and KEO_RS0108935 and KEO_RS0118265 and KEO_RS0124275 and KEO_RS0124520)
   MetaNetX MNXR70083

Genes: 1078030.1.718_5.peg, 1078030.1.3723_1.peg, 1078030.1.3724_4.peg, 1078030.1.1474_19.peg, 1078030.1.2626_12.peg, 1078030.1.4647_6.peg, 1078030.1.3505_14.peg, 1078030.1.102_13.peg, KEO_RS0121260, KEO_RS0112660, KEO_RS0122550, KEO_RS0121855, KEO_RS0119285, KEO_RS0108935, KEO_RS0118265, KEO_RS0124275, KEO_RS0124520

Subsystem: Pyrimidine synthesis